N-glycan degradation in Escherichia coli KTE26
Subsystem of AGORA2 Escherichia coli KTE26, a genome-scale metabolic model of Escherichia coli KTE26, version 2.01. It holds 8 reactions and 8 genes.

reaction | equation | compartment | EC | gene rule | PMID
CMP-N-acetylneuraminate:alpha-N-acetylneuraminyl-2,3-beta-D-galactoside alpha-2,8-N-acetylneuraminyltransferase | CMP-N-acetyl-beta-neuraminate(2-) + alpha-N-acetylneuraminosyl-(2->3)-beta-D-galactosyl-(1->4)-beta-D-glucosylceramide(1-) <-> CMP + GD3 + proton | cytosol | - | WEK_RS20610 | -
CMP-N-acetylneuraminate:alpha-N-acetylneuraminyl-2,3-beta-D-galactoside alpha-2,8-N-acetylneuraminyltransferase | alpha-N-Acetylneuraminyl-2,3-beta-D-galactosyl-R + CMP-N-acetyl-beta-neuraminate(2-) <-> alpha-N-Acetylneuraminyl-2,8-alpha-N-acetylneuraminyl-2,3-beta-D- galactosyl-R + CMP + proton | cytosol | - | WEK_RS20610 | -
Acylneuraminyl hydrolase | N-acetylneuraminate + GT1b <-> GQ1 + Water | cytosol | - | WP_000871518.1 | -
Acylneuraminyl hydrolase | N-acetylneuraminate + D-galactosyl-N-acylsphingosine + proton <-> N-Acetylneuraminyl-Galactosylceramide + Water | cytosol | - | WP_000871518.1 | -
beta-L-galactose-1-phosphate phosphohydrolase | D-galactopyranose 1-phosphate + Water <-> L-Galactose + hydrogenphosphate | cytosol | - | WP_001309561.1 | -
Dolichyl-beta-D-mannosyl-phosphate dolichylphosphohydrolase | Dolichyl phosphate D-mannose, human liver homolog + 10 Water <-> dolichyl phosphate(2-) + 10 proton + 10 D-Mannose | cytosol | - | WP_001306594.1 | -
D-Galactosyl-N-acetyl-D-galactosaminyl-(N-acetylneuraminyl)-D- galactosyl-D-glucosylceramide galactohydrolase | ganglioside GM1 + Water <-> N-Acetyl-D-galactosaminyl-1,4-beta-N-acetylneuraminyl-2,3-alpha-D- galactosyl-1,4-beta-D-glucosylceramide + D-Galactose | cytosol | - | WEK_RS20955 or WP_000177868.1 | -
UDP-alpha-D-galactose:D-galactosyl-(1->4)-beta-D-glucosyl-R 3-beta-galactosyltransferase | D-Galactosyl-1,4-beta-D-glucosyl-R + UDP-D-galactose(2-) <-> D-Galactosyl-1,3-beta-D-galactosyl-1,4-beta-D-glucosyl-R + proton + UDP | cytosol | - | WEK_RS21970 or WP_000139685.1 | -

Genes: WEK_RS20610, WP_000871518.1, WP_001309561.1, WP_001306594.1, WEK_RS20955, WP_000177868.1, WEK_RS21970, WP_000139685.1